A KEGG organism pathway
Organism: Halarcobacter bivalviorum (Prokaryotes > Bacteria > Campylobacterota > Halarcobacter)
The steps and any description are KEGG's general ones. This genome's genes are matched to them by orthology.

Reaction sequence 1
Step 1: Glycerone phosphate <=> D-Glyceraldehyde 3-phosphate. D-Glyceraldehyde 3-phosphate <=> Glycerone phosphate (R01015, EC 5.3.1.1). Catalysed by triosephosphate isomerase (TIM): tpiA (ABIV_2271).
Step 2: D-Glyceraldehyde 3-phosphate <=> 3-Phospho-D-glyceroyl phosphate. D-Glyceraldehyde 3-phosphate + Orthophosphate + NAD+ <=> 3-Phospho-D-glyceroyl phosphate + NADH + H+ (R01061, EC 1.2.1.12). Catalysed by glyceraldehyde 3-phosphate dehydrogenase (phosphorylating): gapA (ABIV_2273).
Step 3: 3-Phospho-D-glyceroyl phosphate <=> 3-Phospho-D-glycerate. ATP + 3-Phospho-D-glycerate <=> ADP + 3-Phospho-D-glyceroyl phosphate (R01512, EC 2.7.2.3). Catalysed by phosphoglycerate kinase: pgk (ABIV_2272).
Step 4: 3-Phospho-D-glycerate <=> 2-Phospho-D-glycerate. 2-Phospho-D-glycerate <=> 3-Phospho-D-glycerate (R01518, EC 5.4.2.12). Catalysed by 2,3-bisphosphoglycerate-independent phosphoglycerate mutase: pgm (ABIV_0363).
Step 5: 2-Phospho-D-glycerate <=> Phosphoenolpyruvate. 2-Phospho-D-glycerate <=> Phosphoenolpyruvate + H2O (R00658, EC 4.2.1.11). Catalysed by enolase 1/2/3: eno (ABIV_2496).
Step 6: Phosphoenolpyruvate => Pyruvate. ATP + Pyruvate <=> ADP + Phosphoenolpyruvate (R00200, EC 2.7.1.40). Catalysed by pyruvate kinase: pykF (ABIV_0261).

Reaction sequence 2
Step 1: D-Fructose 6-phosphate + D-Glyceraldehyde 3-phosphate <=> D-Erythrose 4-phosphate + D-Xylulose 5-phosphate (R01067, EC 2.2.1.1). Catalysed by transketolase: tkt (ABIV_2403).
Step 2: D-Erythrose 4-phosphate + D-Fructose 6-phosphate <=> Sedoheptulose 7-phosphate + D-Glyceraldehyde 3-phosphate. Sedoheptulose 7-phosphate + D-Glyceraldehyde 3-phosphate <=> D-Erythrose 4-phosphate + D-Fructose 6-phosphate (R08575, EC 2.2.1.2). Catalysed by transaldolase: tal (ABIV_2360).
Step 3: Sedoheptulose 7-phosphate + D-Glyceraldehyde 3-phosphate <=> D-Ribose 5-phosphate + D-Xylulose 5-phosphate (R01641, EC 2.2.1.1). Catalysed by transketolase: tkt.
Step 4: D-Xylulose 5-phosphate <=> D-Ribulose 5-phosphate. D-Ribulose 5-phosphate <=> D-Xylulose 5-phosphate (R01529, EC 5.1.3.1). Catalysed by ribulose-phosphate 3-epimerase: rpe (ABIV_1662).
Step 5: D-Ribulose 5-phosphate <=> D-Ribose 5-phosphate. D-Ribose 5-phosphate <=> D-Ribulose 5-phosphate (R01056, EC 5.3.1.6). Catalysed by ribose 5-phosphate isomerase B: rpiB (ABIV_1805).

Reaction sequence 3
Step 1: Oxaloacetate + Acetyl-CoA <=> Citrate. Citrate + CoA <=> Acetyl-CoA + H2O + Oxaloacetate (R00351, EC 2.3.3.1, 2.3.3.5). Catalysed by citrate synthase: gltA (ABIV_0334); 2-methylcitrate synthase: prpC (ABIV_0296).
Step 2: Citrate => Isocitrate. Citrate <=> cis-Aconitate + H2O (R01325, EC 4.2.1.3). Catalysed by aconitate hydratase 2 / 2-methylisocitrate dehydratase: acnB (ABIV_1746); aconitate hydratase A / 2-methylisocitrate dehydratase: acnA (ABIV_1530). Then: Isocitrate <=> cis-Aconitate + H2O (R01900, EC 4.2.1.3). Catalysed by aconitate hydratase 2 / 2-methylisocitrate dehydratase: acnB; aconitate hydratase A / 2-methylisocitrate dehydratase: acnA. Alternatively: Citrate <=> Isocitrate (R01324, EC 4.2.1.3). Catalysed by aconitate hydratase 2 / 2-methylisocitrate dehydratase: acnB; aconitate hydratase A / 2-methylisocitrate dehydratase: acnA.
Step 3: Isocitrate => 2-Oxoglutarate. Isocitrate + NADP+ <=> Oxalosuccinate + NADPH + H+ (R01899, EC 1.1.1.42). Catalysed by isocitrate dehydrogenase: icd (ABIV_1477). Then: Oxalosuccinate <=> 2-Oxoglutarate + CO2 (R00268, EC 1.1.1.42). Catalysed by isocitrate dehydrogenase: icd. Alternatively: Isocitrate + NADP+ <=> 2-Oxoglutarate + CO2 + NADPH + H+ (R00267, EC 1.1.1.42). Catalysed by isocitrate dehydrogenase: icd.

Reaction sequence 4
Step 1: Pyruvate + Thiamin diphosphate => 2-(alpha-Hydroxyethyl)thiamine diphosphate. Pyruvate + Thiamin diphosphate <=> 2-(alpha-Hydroxyethyl)thiamine diphosphate + CO2 (R00014, EC 1.2.4.1). Catalysed by pyruvate dehydrogenase E1 component: aceE (ABIV_1155).
Step 2: 2-(alpha-Hydroxyethyl)thiamine diphosphate + Enzyme N6-(lipoyl)lysine <=> [Dihydrolipoyllysine-residue acetyltransferase] S-acetyldihydrolipoyllysine + Thiamin diphosphate (R03270, EC 1.2.4.1). Catalysed by pyruvate dehydrogenase E1 component: aceE.
Step 3: [Dihydrolipoyllysine-residue acetyltransferase] S-acetyldihydrolipoyllysine => Acetyl-CoA + Enzyme N6-(dihydrolipoyl)lysine. Acetyl-CoA + Enzyme N6-(dihydrolipoyl)lysine <=> CoA + [Dihydrolipoyllysine-residue acetyltransferase] S-acetyldihydrolipoyllysine (R02569, EC 2.3.1.12). Catalysed by pyruvate dehydrogenase E2 component (dihydrolipoyllysine-residue acetyltransferase): aceF (ABIV_1156).
- Alternative to steps 1-3: Pyruvate => Acetyl-CoA. Pyruvate + CoA + NAD+ <=> Acetyl-CoA + CO2 + NADH + H+ (R00209, EC 1.2.1.104). Catalysed by pyruvate dehydrogenase E1 component: aceE; dihydrolipoyl dehydrogenase: lpdA (ABIV_1157); pyruvate dehydrogenase E2 component (dihydrolipoyllysine-residue acetyltransferase): aceF. Alternatively: 2 Reduced ferredoxin + Acetyl-CoA + CO2 + 2 H+ <=> 2 Oxidized ferredoxin + Pyruvate + CoA (R01196, EC 1.2.7.1, 1.2.7.11). Catalysed by 2-oxoglutarate/2-oxoacid ferredoxin oxidoreductase subunit alpha: oorA (ABIV_1654); 2-oxoglutarate/2-oxoacid ferredoxin oxidoreductase subunit beta: oorB (ABIV_1655); pyruvate-ferredoxin/flavodoxin oxidoreductase: por (ABIV_0170). Alternatively: Pyruvate + CoA + Oxidized flavodoxin <=> Acetyl-CoA + CO2 + Reduced flavodoxin (R10866, EC 1.2.8.1). Catalysed by pyruvate-ferredoxin/flavodoxin oxidoreductase: por.
Step 4: Enzyme N6-(dihydrolipoyl)lysine => Enzyme N6-(lipoyl)lysine. Enzyme N6-(dihydrolipoyl)lysine + NAD+ <=> Enzyme N6-(lipoyl)lysine + NADH + H+ (R07618, EC 1.8.1.4). Catalysed by dihydrolipoyl dehydrogenase: lpdA.

Reaction sequence 5
Step 1: L-Serine => O-Acetyl-L-serine. L-Serine + Acetyl-CoA <=> O-Acetyl-L-serine + CoA (R00586, EC 2.3.1.30). Catalysed by serine O-acetyltransferase: cysE (ABIV_1528).
Step 2: O-Acetyl-L-serine + Hydrogen sulfide => L-Cysteine. O-Acetyl-L-serine + Hydrogen sulfide <=> L-Cysteine + Acetate (R00897, EC 2.5.1.47). Catalysed by cysteine synthase: cysK (ABIV_2606).

Reaction sequence 6
Step 1: Acetyl-CoA <=> Acetyl phosphate. Acetyl-CoA + Orthophosphate <=> CoA + Acetyl phosphate (R00230, EC 2.3.1.8). Catalysed by phosphate acetyltransferase: pta (ABIV_0576).
Step 2: Acetyl phosphate <=> Acetate. ATP + Acetate <=> ADP + Acetyl phosphate (R00315, EC 2.7.2.1). Catalysed by acetate kinase: ackA1 (ABIV_0575), ackA2 (ABIV_0577).

Reaction sequence 7 (genes listed for only part of it)
Step 1: CO2 + D-Ribulose 1,5-bisphosphate => 3-Phospho-D-glycerate. Reaction R00024. No gene is listed for this step.
Step 2: 3-Phospho-D-glycerate <=> 3-Phospho-D-glyceroyl phosphate. Reaction R01512 (pgk), as in step 3 of reaction sequence 1.
Step 3: 3-Phospho-D-glyceroyl phosphate <=> D-Glyceraldehyde 3-phosphate. Reaction R01061 (gapA), as in step 2 of reaction sequence 1.
Step 4: D-Glyceraldehyde 3-phosphate <=> Glycerone phosphate. Reaction R01015 (tpiA), as in step 1 of reaction sequence 1.
Step 5: D-Glyceraldehyde 3-phosphate + Glycerone phosphate <=> D-Fructose 1,6-bisphosphate. D-Fructose 1,6-bisphosphate <=> Glycerone phosphate + D-Glyceraldehyde 3-phosphate (R01068, EC 4.1.2.13). Catalysed by fructose-bisphosphate aldolase, class II: fbaA (ABIV_2115).
Step 6: D-Fructose 1,6-bisphosphate => D-Fructose 6-phosphate. D-Fructose 1,6-bisphosphate + H2O <=> D-Fructose 6-phosphate + Orthophosphate (R00762, EC 3.1.3.11). Catalysed by fructose-1,6-bisphosphatase I: fbp1 (ABIV_1308), fbp2 (ABIV_2301).
Step 7: D-Fructose 6-phosphate + D-Glyceraldehyde 3-phosphate <=> D-Erythrose 4-phosphate + D-Xylulose 5-phosphate. Reaction R01067 (tkt), as in step 1 of reaction sequence 2.
Step 8: D-Erythrose 4-phosphate + Glycerone phosphate => Sedoheptulose 1,7-bisphosphate. Sedoheptulose 1,7-bisphosphate <=> Glycerone phosphate + D-Erythrose 4-phosphate (R01829, EC 4.1.2.13). Catalysed by fructose-bisphosphate aldolase, class II: fbaA.
Step 9: From the product of step 7: D-Erythrose 4-phosphate + D-Fructose 6-phosphate <=> Sedoheptulose 7-phosphate + D-Glyceraldehyde 3-phosphate. Reaction R08575 (tal), as in step 2 of reaction sequence 2.
Step 10: From the product of step 8: Sedoheptulose 1,7-bisphosphate => Sedoheptulose 7-phosphate. Reaction R01845. No gene is listed for this step.
Step 11: Sedoheptulose 7-phosphate + D-Glyceraldehyde 3-phosphate <=> D-Ribose 5-phosphate + D-Xylulose 5-phosphate. Reaction R01641 (tkt), as in step 3 of reaction sequence 2.
Step 12: D-Ribose 5-phosphate <=> D-Ribulose 5-phosphate. Reaction R01056 (rpiB), as in step 5 of reaction sequence 2.
Step 13: From the product of step 11: D-Xylulose 5-phosphate <=> D-Ribulose 5-phosphate. Reaction R01529 (rpe), as in step 4 of reaction sequence 2.
Step 14: D-Ribulose 5-phosphate => D-Ribulose 1,5-bisphosphate. Reaction R01523. No gene is listed for this step.

Reaction sequence 8 (genes listed for only part of it)
Step 1: alpha-D-Glucose => alpha-D-Glucose 6-phosphate. Reaction R01786 or R02189 or R09085. No gene is listed for this step.
Step 2: alpha-D-Glucose 6-phosphate <=> D-Fructose 6-phosphate (R13199, EC 5.3.1.9). Catalysed by glucose-6-phosphate isomerase: pgi (ABIV_0861).
Step 3: D-Fructose 6-phosphate => D-Fructose 1,6-bisphosphate. ATP + D-Fructose 6-phosphate <=> ADP + D-Fructose 1,6-bisphosphate (R00756, EC 2.7.1.11). Catalysed by 6-phosphofructokinase 1: pfk (ABIV_2302).
Step 4: D-Fructose 1,6-bisphosphate <=> Glycerone phosphate + D-Glyceraldehyde 3-phosphate. Reaction R01068 (fbaA), as in step 5 of reaction sequence 7.
Step 5: Glycerone phosphate <=> D-Glyceraldehyde 3-phosphate. Reaction R01015 (tpiA), as in step 1 of reaction sequence 1.
Step 6: D-Glyceraldehyde 3-phosphate <=> 3-Phospho-D-glyceroyl phosphate. Reaction R01061 (gapA), as in step 2 of reaction sequence 1.
Step 7: 3-Phospho-D-glyceroyl phosphate <=> 3-Phospho-D-glycerate. Reaction R01512 (pgk), as in step 3 of reaction sequence 1.
Step 8: 3-Phospho-D-glycerate <=> 2-Phospho-D-glycerate. Reaction R01518 (pgm), as in step 4 of reaction sequence 1.
Step 9: 2-Phospho-D-glycerate <=> Phosphoenolpyruvate. Reaction R00658 (eno), as in step 5 of reaction sequence 1.
Step 10: Phosphoenolpyruvate => Pyruvate. Reaction R00200 (pykF), as in step 6 of reaction sequence 1.

Reaction sequence 9 (genes listed for only part of it)
Step 1: Acetyl-CoA <=> Pyruvate. Reaction R01196 (oorA, oorB, por), as in the alternative to steps 1-3 of reaction sequence 4. Alternatively: Reaction R10866 (por), as in the alternative to steps 1-3 of reaction sequence 4.
Step 2: Pyruvate => Phosphoenolpyruvate. Reaction R00199 or R00206. No gene is listed for this step.
Step 3: Phosphoenolpyruvate => Oxaloacetate. Reaction R00345. No gene is listed for this step.
- Alternative to steps 2-3: Pyruvate => Oxaloacetate. ATP + Pyruvate + HCO3- <=> ADP + Orthophosphate + Oxaloacetate (R00344, EC 6.4.1.1). Catalysed by pyruvate carboxylase subunit B: oadA1 (ABIV_1302), oadA2 (ABIV_2121).
Step 4: Oxaloacetate <=> (S)-Malate. (S)-Malate + NAD+ <=> Oxaloacetate + NADH + H+ (R00342, EC 1.1.1.37). Catalysed by malate dehydrogenase: mdh (ABIV_1478).
Step 5: (S)-Malate <=> Fumarate. (S)-Malate <=> Fumarate + H2O (R01082, EC 4.2.1.2). Catalysed by fumarate hydratase, class I: fumA (ABIV_1142); fumarate hydratase, class II: fumC (ABIV_1141).
Step 6: Fumarate <=> Succinate. Succinate + NAD+ <=> Fumarate + NADH + H+ (R00402, EC 1.3.1.6). Catalysed by NADH-dependent fumarate reductase subunit A: sdhA (ABIV_0055).
Step 7: Succinate <=> Succinyl-CoA. ATP + Succinate + CoA <=> ADP + Orthophosphate + Succinyl-CoA (R00405, EC 6.2.1.5). Catalysed by succinyl-CoA synthetase alpha subunit: sucD (ABIV_0317); succinyl-CoA synthetase beta subunit: sucC (ABIV_0318).
Step 8: Succinyl-CoA <=> 2-Oxoglutarate. 2 Reduced ferredoxin + Succinyl-CoA + CO2 + 2 H+ <=> 2 Oxidized ferredoxin + 2-Oxoglutarate + CoA (R01197, EC 1.2.7.11, 1.2.7.3). Catalysed by 2-oxoglutarate/2-oxoacid ferredoxin oxidoreductase subunit alpha: oorA; 2-oxoglutarate/2-oxoacid ferredoxin oxidoreductase subunit beta: oorB; 2-oxoglutarate ferredoxin oxidoreductase subunit delta: oorD (ABIV_1653); 2-oxoglutarate ferredoxin oxidoreductase subunit gamma: oorC (ABIV_1656).
Step 9: 2-Oxoglutarate <=> Isocitrate. Reaction R00267 (icd), as in step 3 of reaction sequence 3.
Step 10: Isocitrate => cis-Aconitate. Reaction R01900 (acnB, acnA), as in step 2 of reaction sequence 3.
Step 11: cis-Aconitate => Citrate. Reaction R01325 (acnB, acnA), as in step 2 of reaction sequence 3.
Step 12: Citrate => (3S)-Citryl-CoA. Reaction R01322. No gene is listed for this step.
Step 13: (3S)-Citryl-CoA => Oxaloacetate + Acetyl-CoA. Reaction R00354. No gene is listed for this step.

Reaction sequence 10 (genes listed for only part of it)
Step 1: Oxaloacetate + Propanoyl-CoA <=> 2-Methylcitrate. 2-Methylcitrate + CoA <=> Propanoyl-CoA + Oxaloacetate + H2O (R00931, EC 2.3.3.5). Catalysed by 2-methylcitrate synthase: prpC.
Step 2: 2-Methylcitrate => 2-Methyl-trans-aconitate. 2-Methylcitrate <=> 2-Methyl-trans-aconitate + H2O (R11263, EC 4.2.1.117). Catalysed by 2-methylcitrate dehydratase (2-methyl-trans-aconitate forming): acnD (ABIV_0295).
Step 3: 2-Methyl-trans-aconitate <=> (Z)-But-2-ene-1,2,3-tricarboxylate (R11264, EC 5.3.3.-). Catalysed by 2-methylaconitate isomerase: prpF (ABIV_0294).
Step 4: (Z)-But-2-ene-1,2,3-tricarboxylate <=> (2S,3R)-3-Hydroxybutane-1,2,3-tricarboxylate. (2S,3R)-3-Hydroxybutane-1,2,3-tricarboxylate <=> (Z)-But-2-ene-1,2,3-tricarboxylate + H2O (R04425, EC 4.2.1.99). Catalysed by aconitate hydratase 2 / 2-methylisocitrate dehydratase: acnB; aconitate hydratase A / 2-methylisocitrate dehydratase: acnA.
Step 5: (2S,3R)-3-Hydroxybutane-1,2,3-tricarboxylate <=> Succinate. (2S,3R)-3-Hydroxybutane-1,2,3-tricarboxylate <=> Pyruvate + Succinate (R00409, EC 4.1.3.30). Catalysed by methylisocitrate lyase: prpB (ABIV_0297).
Step 6: Succinate <=> Fumarate. Reaction R02164. No gene is listed for this step.
Step 7: Fumarate <=> (S)-Malate. Reaction R01082 (fumA, fumC), as in step 5 of reaction sequence 9.
Step 8: (S)-Malate => Oxaloacetate. Reaction R00342 (mdh), as in step 4 of reaction sequence 9. Alternatively: (S)-Malate + Quinone <=> Oxaloacetate + Hydroquinone (R00361, EC 1.1.5.4). Catalysed by malate dehydrogenase (quinone): mqo (ABIV_0599).

Reaction sequence 11 (genes listed for only part of it)
Step 1: 3-Phospho-D-glycerate => 3-Phosphonooxypyruvate. 3-Phospho-D-glycerate + NAD+ <=> 3-Phosphonooxypyruvate + NADH + H+ (R01513, EC 1.1.1.95). Catalysed by D-3-phosphoglycerate dehydrogenase / 2-oxoglutarate reductase: serA (ABIV_2218).
Step 2: 3-Phosphonooxypyruvate => O-Phospho-L-serine. Reaction R04173. No gene is listed for this step.
Step 3: O-Phospho-L-serine => L-Serine. O-Phospho-L-serine + H2O <=> L-Serine + Orthophosphate (R00582, EC 3.1.3.3). Catalysed by phosphoserine phosphatase: serB (ABIV_2361).

Further reactions
- Acetyl-CoA => Malonyl-CoA. ATP + Acetyl-CoA + HCO3- <=> ADP + Orthophosphate + Malonyl-CoA (R00742, EC 6.4.1.2). Catalysed by acetyl-CoA carboxylase, biotin carboxylase subunit: accC (ABIV_0065); acetyl-CoA carboxylase carboxyl transferase subunit alpha: accA (ABIV_2211); acetyl-CoA carboxylase carboxyl transferase subunit beta: accD (ABIV_0539); acetyl-CoA carboxylase biotin carboxyl carrier protein: accB (ABIV_0066).
- L-erythro-3-Methylmalyl-CoA <=> 2-Methylfumaryl-CoA. L-erythro-3-Methylmalyl-CoA <=> 2-Methylfumaryl-CoA + H2O (R05076, EC 4.2.1.148). Catalysed by 2-methylfumaryl-CoA hydratase: ABIV_1149.
- Glycine => L-Serine. 5,10-Methylenetetrahydrofolate + Glycine + H2O <=> Tetrahydrofolate + L-Serine (R00945, EC 2.1.2.1). Catalysed by glycine hydroxymethyltransferase: glyA2 (ABIV_0644), glyA1 (ABIV_1786).
- Glycine => Ammonia. Glycine + Tetrahydrofolate + NAD+ <=> 5,10-Methylenetetrahydrofolate + Ammonia + CO2 + NADH + H+ (R01221, EC 1.4.1.27). Catalysed by dihydrolipoyl dehydrogenase: lpdA.
- Acetate => Acetyl-CoA. ATP + Acetate + CoA <=> AMP + Diphosphate + Acetyl-CoA (R00235, EC 6.2.1.1). Catalysed by acetyl-CoA synthetase: ABIV_1150.
- 10-Formyltetrahydrofolate => 5,10-Methenyltetrahydrofolate. 5,10-Methenyltetrahydrofolate + H2O <=> 10-Formyltetrahydrofolate + H+ (R01655, EC 3.5.4.9). Catalysed by methylenetetrahydrofolate dehydrogenase (NADP+) / methenyltetrahydrofolate cyclohydrolase: folD (ABIV_1803).
- 5,10-Methenyltetrahydrofolate => 5,10-Methylenetetrahydrofolate. 5,10-Methylenetetrahydrofolate + NADP+ <=> 5,10-Methenyltetrahydrofolate + NADPH (R01220, EC 1.5.1.5). Catalysed by methylenetetrahydrofolate dehydrogenase (NADP+) / methenyltetrahydrofolate cyclohydrolase: folD.
- Oxaloacetate => Phosphoenolpyruvate. ATP + Oxaloacetate <=> ADP + Phosphoenolpyruvate + CO2 (R00341, EC 4.1.1.49). Catalysed by phosphoenolpyruvate carboxykinase (ATP): pckA (ABIV_1300).
- (S)-Malate <=> Pyruvate + CO2. (S)-Malate + NADP+ <=> Pyruvate + CO2 + NADPH + H+ (R00216, EC 1.1.1.40). Catalysed by malate dehydrogenase (oxaloacetate-decarboxylating)(NADP+): maeA (ABIV_1229).
- Dihydrolipoylprotein => Lipoylprotein. Dihydrolipoylprotein + NAD+ <=> Lipoylprotein + NADH + H+ (R03815, EC 1.8.1.4). Catalysed by dihydrolipoyl dehydrogenase: lpdA.
- D-Ribose 5-phosphate <=> 5-Phospho-alpha-D-ribose 1-diphosphate. ATP + D-Ribose 5-phosphate <=> AMP + 5-Phospho-alpha-D-ribose 1-diphosphate (R01049, EC 2.7.6.1). Catalysed by ribose-phosphate pyrophosphokinase: prs (ABIV_0565).
- L-Glutamate => L-threo-3-Methylaspartate. L-threo-3-Methylaspartate <=> L-Glutamate (R00262, EC 5.4.99.1). Catalysed by methylaspartate mutase sigma subunit: gmuS (ABIV_1442); methylaspartate mutase epsilon subunit: gmuE (ABIV_1443).
- 2-Oxoglutarate => Succinyl-CoA. 2-Oxoglutarate + CoA + NAD+ <=> Succinyl-CoA + CO2 + NADH + H+ (R08549, EC 1.2.1.105). Catalysed by dihydrolipoyl dehydrogenase: lpdA.
- alpha-D-Glucose 6-phosphate <=> beta-D-Fructose 6-phosphate (R02740, EC 5.3.1.9). Catalysed by glucose-6-phosphate isomerase: pgi.
- L-Serine => Ammonia + Pyruvate. L-Serine <=> Pyruvate + Ammonia (R00220, EC 4.3.1.19). Catalysed by threonine dehydratase: ilvA (ABIV_2191).
- Formate => CO2. Formate + NAD+ <=> H+ + CO2 + NADH (R00519, EC 1.17.1.9). Catalysed by formate dehydrogenase major subunit: fdhN (ABIV_1057); formate dehydrogenase iron-sulfur subunit: fdhGIII (ABIV_1058); formate dehydrogenase subunit gamma: fdhO (ABIV_1059).

Name of this pathway: Carbon metabolism - Halarcobacter bivalviorum
KEGG pathway hbv01200
Class: Pathway map

Carbon metabolism is the most basic aspect of life. This map presents an overall view of central carbon metabolism, where the number of carbons is shown for each compound denoted by a circle, excluding a cofactor (CoA, CoM, THF, or THMPT) that is replaced by an asterisk. The map contains carbon utilization pathways of glycolysis (map00010), pentose phosphate pathway (map00030), and citrate cycle (map00020), and six known carbon fixation pathways (map00710 and map00720) as well as some pathways of methane metabolism (map00680). The six carbon fixation pathways are: (1) reductive pentose phosphate cycle (Calvin cycle) in plants and cyanobacteria that perform oxygenic photosynthesis, (2) reductive citrate cycle in photosynthetic green sulfur bacteria and some chemolithoautotrophs, (3) 3-hydroxypropionate bi-cycle in photosynthetic green nonsulfur bacteria, two variants of 4-hydroxybutyrate pathways in Crenarchaeota called (4) hydroxypropionate-hydroxybutyrate cycle and (5) dicarboxylate-hydroxybutyrate cycle, and (6) reductive acetyl-CoA pathway in methanogenic bacteria.

Modules complete in this genome
- Cysteine biosynthesis, serine => cysteine (M00021)
- Citrate cycle, first carbon oxidation, oxaloacetate => 2-oxoglutarate (M00010)
- Glycolysis, core module involving three-carbon compounds (M00002)
- PRPP biosynthesis, ribose-5P => PRPP (M00005)
- Pentose phosphate pathway, non-oxidative phase, fructose-6P => ribose-5P (M00007)
- Phosphate acetyltransferase-acetate kinase pathway, acetyl-CoA => acetate (M00579)
- Pyruvate oxidation, pyruvate => acetyl-CoA (M00307)
